# Arginine and proline metabolism - Dehalococcoides mccartyi CG4
KEGG pathway dmy00330
Organism: Dehalococcoides mccartyi CG4 (Prokaryotes > Bacteria > Chloroflexota > Dehalococcoides)
Genes are placed on KEGG's reference pathway by orthology. The organism may not use every step.
Class: Metabolism > Amino acid metabolism

[Proline biosynthesis, glutamate => proline (module M00015, complete in this genome)]
1) L-Glutamate => L-Glutamyl 5-phosphate. ATP + L-Glutamate <=> ADP + L-Glutamyl 5-phosphate (R00239, EC 2.7.2.11). Catalysed by glutamate 5-kinase: X793_05865.
2) L-Glutamyl 5-phosphate => L-Glutamate 5-semialdehyde. L-Glutamate 5-semialdehyde + Orthophosphate + NADP+ <=> L-Glutamyl 5-phosphate + NADPH + H+ (R03313, EC 1.2.1.41). Catalysed by glutamate-5-semialdehyde dehydrogenase: X793_05895.
3) L-Glutamate 5-semialdehyde <=> (S)-1-Pyrroline-5-carboxylate. L-Glutamate 5-semialdehyde <=> (S)-1-Pyrroline-5-carboxylate + H2O (R03314). Non-enzymatic.
4) (S)-1-Pyrroline-5-carboxylate <=> L-Proline. L-Proline + NADP+ <=> (S)-1-Pyrroline-5-carboxylate + NADPH + H+ (R01251, EC 1.5.1.2). Catalysed by pyrroline-5-carboxylate reductase: X793_00895.

[Further reactions]
  (S)-1-Pyrroline-5-carboxylate <=> L-Proline. L-Proline + NAD+ <=> (S)-1-Pyrroline-5-carboxylate + NADH + H+ (R01248, EC 1.5.1.2). Catalysed by pyrroline-5-carboxylate reductase: X793_00895.
  L-1-Pyrroline-3-hydroxy-5-carboxylate => Hydroxyproline. Hydroxyproline + NAD+ <=> L-1-Pyrroline-3-hydroxy-5-carboxylate + NADH + H+ (R03291, EC 1.5.1.2). Catalysed by pyrroline-5-carboxylate reductase: X793_00895.
  L-1-Pyrroline-3-hydroxy-5-carboxylate => Hydroxyproline. Hydroxyproline + NADP+ <=> L-1-Pyrroline-3-hydroxy-5-carboxylate + NADPH + H+ (R03293, EC 1.5.1.2). Catalysed by pyrroline-5-carboxylate reductase: X793_00895.

[Modules complete in this genome]
  Proline biosynthesis, glutamate => proline (M00015)
